# Cardiolipin Biosynthesis CL(14:0/16:0/18:0/20:4(5Z,8Z,11Z,14Z)) (PW201448)

Organism: Homo sapiens
Category: Metabolic

## Description
Cardiolipin (CL) is an important component of the inner mitochondrial membrane where it constitutes about 20% of the total lipid composition. It is essential for the optimal function of numerous enzymes that are involved in mitochondrial energy metabolism (Wikipedia). Cardiolipin biosynthesis occurs mainly in the mitochondria, but there also exists an alternative synthesis route for CDP-diacylglycerol that takes place in the endoplasmic reticulum. This second route may supplement this pathway. All membrane-localized enzymes are coloured dark green in the image. First, dihydroxyacetone phosphate (or glycerone phosphate) from glycolysis is used by the cytosolic enzyme glycerol-3-phosphate dehydrogenase [NAD(+)] to synthesize sn-glycerol 3-phosphate. Second, the mitochondrial outer membrane enzyme glycerol-3-phosphate acyltransferase esterifies an acyl-group to the sn-1 position of sn-glycerol 3-phosphate to form 1-acyl-sn-glycerol 3-phosphate (lysophosphatidic acid or LPA). Third, the enzyme 1-acyl-sn-glycerol-3-phosphate acyltransferase converts LPA into phosphatidic acid (PA or 1,2-diacyl-sn-glycerol 3-phosphate) by esterifying an acyl-group to the sn-2 position of the glycerol backbone. PA is then transferred to the inner mitochondrial membrane to continue cardiolipin synthesis. Fourth, magnesium-dependent phosphatidate cytidylyltransferase catalyzes the conversion of PA into CDP-diacylglycerol. Fifth, CDP-diacylglycerol--glycerol-3-phosphate 3-phosphatidyltransferase synthesizes phosphatidylglycerophosphate (PGP). Sixth, phosphatidylglycerophosphatase and protein-tyrosine phosphatase dephosphorylates PGP to form phosphatidylglycerol (PG). Last, cardiolipin synthase catalyzes the synthesis of cardiolipin by transferring a phosphatidyl group from a second CDP-diacylglycerol to PG. It requires a divalent metal cation cofactor.

## Reactions among these elements
1. Dihydroxyacetone phosphate + NADH => Glycerol 3-phosphate + NAD; enzyme: Glycerol-3-phosphate dehydrogenase [NAD(+)], cytoplasmic (GPD1)
2. CDP-DG(14:0/16:0) + Glycerol 3-phosphate => PGP(14:0/16:0) + Cytidine monophosphate; enzyme: CDP-diacylglycerol--glycerol-3-phosphate 3-phosphatidyltransferase, mitochondrial
3. Tetradecanoyl-CoA  + Glycerol 3-phosphate => Coenzyme A + LysoPA(14:0/0:0); enzyme: Glycerol-3-phosphate acyltransferase (GPAM), glycerol-3-phosphate acyltransferase

## Proteins
Glycerol-3-phosphate dehydrogenase [NAD(+)], cytoplasmic (GPD1, P21695); 1-Acyl-sn-glycerol-3-phosphate acyltransferase epsilon (AGPAT5, Q9NUQ2); Phosphatidate cytidylyltransferase 2 (CDS2, O95674); CDP-diacylglycerol--glycerol-3-phosphate 3-phosphatidyltransferase, mitochondrial (PGS1, Q32NB8); Phosphatidylglycerophosphatase and protein-tyrosine phosphatase 1 (PTPMT1, Q8WUK0); Cardiolipin synthase (CRLS1, Q9UJA2); Glycerol-3-phosphate acyltransferase

## Genes in the diagram
GPAM

## Metabolites
CDP-DG(14:0/16:0); CDP-DG(18:0/20:4(5Z,8Z,11Z,14Z)); CL(14:0/16:0/18:0/20:4(5Z,8Z,11Z,14Z)); Coenzyme A; Cytidine monophosphate; Cytidine triphosphate; Dihydroxyacetone phosphate; Glycerol 3-phosphate; Hydrogen Ion; LysoPA(14:0/0:0); NAD; NADH; PA(14:0/16:0); PG(16:0/16:0); PGP(14:0/16:0); Phosphate; Pyrophosphate; Tetradecanoyl-CoA ; Water

## References
PMID 16678169, PMID 21173190, PMID 22409430, PMID 18238778, PMID 16460752